# 2-Acyl-sn-glycero-3-phosphoethanolamine (N-C16:0) metabolism (SMP0685348)

Organism: Bacteroides helcogenes
Category: Metabolite Pathway / Metabolic
Propagated by homology from SMP0653518

## Summary
The metabolism of 1-Acyl-sn-glycero-3-phosphoethanolamine compounds represents a tightly coordinated sequence of biosynthetic and degradative processes that connect lipid metabolism with central carbon pathways such as glycolysis. The pathway typically begins with the formation of glycerol 3-phosphate, generated through the NADPH-dependent reduction of dihydroxyacetone phosphate (DHAP) by glycerol-3-phosphate dehydrogenase, linking the lipid pathway to glycolytic intermediates. This glycerol 3-phosphate then serves as a foundational scaffold for phospholipid biosynthesis. In the first acylation step, glycerol-3-phosphate acyltransferase transfers an acyl group from a corresponding acyl-CoA (such as lauroyl-, myristoyl-, or palmitoyl-CoA) to the sn-1 position, producing a lysophosphatidic acid (LysoPA) species. A second acyl chain, typically unsaturated, is added at the sn-2 position by 1-acylglycerol-3-phosphate O-acyltransferase, forming a fully acylated phosphatidic acid (PA). This PA is then activated by CDP-diglyceride synthetase using cytidine triphosphate (CTP) to yield CDP-diacylglycerol (CDP-DG), a key intermediate in the biosynthesis of phospholipids. Through the action of phosphatidylserine synthase, L-serine is incorporated to form phosphatidylserine (PS), which is subsequently decarboxylated by phosphatidylserine decarboxylase to produce phosphatidylethanolamine (PE). This PE can then undergo N-acylation of its ethanolamine headgroup, catalyzed by phospholipase A1, which transfers an additional acyl group (often saturated) from an acyl-CoA to form 1-Acyl-sn-glycero-3-phosphoethanolamine (N-acyl-PE). At this point, the N-acyl-PE molecule may function as a membrane-associated signaling or structural lipid. However, it can also be routed back into central metabolism. Glycerophosphoryl diester phosphodiesterase hydrolyzes the compound to yield 1-acyl-sn-glycerol 3-phosphate, ethanolamine, and a proton. The liberated ethanolamine is further catabolized by ethanolamine ammonia-lyase, which converts it into acetaldehyde and ammonia. Acetaldehyde is then oxidized by acetaldehyde dehydrogenase in the presence of NAD⁺ and Coenzyme A to form acetyl-CoA, a core metabolic intermediate that feeds directly into the TCA cycle or glycolysis via the acetyl-CoA.